Fatty acid elongation in Chlamydophila pneumoniae J138
Subsystem of Path2Models BMID000000141010, a genome-scale metabolic model of Chlamydophila pneumoniae J138. It holds 1 reaction.
The model assigns no subsystems; reactions are grouped by the KEGG pathway of their KEGG reaction, so a group may be only a fragment of its pathway. Arrows are two-way because the pipeline did not curate directions.

- H2O + palmitoyl-CoA <-> H(+) + palmitate + CoA in the intracellular. Palmitoyl-CoA hydrolase (EC 3.1.2.2, 3.1.2.22), no gene assigned.